A KEGG organism pathway
Organism: Clavibacter michiganensis subsp. insidiosus (Prokaryotes > Bacteria > Actinomycetota > Clavibacter)
Projected from a reference pathway through KEGG orthologs, so not all of it need apply to this organism.

[Genes]
* VO01_10555: transcription-repair coupling factor [K03723; EC 5.6.2.4]
* VO01_02610: ABC transporter [K03701]
* VO01_07980: excinuclease ABC subunit
* VO01_07985: excinuclease ABC subunit
* VO01_07975: excinuclease ABC subunit

Name of this pathway: Nucleotide excision repair - Clavibacter michiganensis subsp. insidiosus
KEGG pathway cmh03420
Class: Genetic Information Processing > Replication and repair
